MetaCyc:glycolysis I (from glucose 6-phosphate) in an organism or community that the file does not name
Subsystem of Model Exported from COBRA Toolbox (emilpaulitz/PCM), a genome-scale metabolic model of an organism or community that the file does not name. It holds 30 reactions and 18 genes.

1. Pyr kinase (PyrK_h_EXP_1), EC 2.7.1.40
   Adenosine 5-diphosphate + Phosphoenolpyruvate + H+, proton + 0.00453314 prot_G00067 + 0.00471191 prot_G00668 → Adenosine 5-triphosphate + Pyruvate  (chloroplast)
   Genes: ATTanz_1_1G38840 and ATTanz_1_3G32170

2. ATP:pyruvate,water phosphotransferase (R00199), EC 2.7.9.2
   H2O, water + Adenosine 5-triphosphate + Pyruvate + 0.447034 prot_standard → Adenosine 5-monophosphate + Orthophosphate + Phosphoenolpyruvate + 2 H+, proton  (chloroplast)
   Note: Evidence and GPR from Uniprot or BRENDA

3. Pyr kinase (PyrK_h_EXP_2), EC 2.7.1.40
   Adenosine 5-diphosphate + Phosphoenolpyruvate + H+, proton + 0.00471191 prot_G00668 + 0.00459929 prot_G01376 → Adenosine 5-triphosphate + Pyruvate  (chloroplast)
   Genes: ATTanz_1_3G32170 and ATTanz_1_5G52670

4. ATP:D-fructose-6-phosphate 1-phosphotransferase (R00756_EXP_1), EC 2.7.1.11
   Adenosine 5-triphosphate + H+, proton + D-Fructose 6-phosphate + 0.447477 prot_G00578 → Adenosine 5-diphosphate + Fructose 1,6-bisphosphate  (chloroplast)
   Genes: ATTanz_1_2G22440

5. ATP:3-phospho-D-glycerate 1-phosphotransferase (reversible) (R01512_REV_EXP_1), EC 2.7.2.3
   Adenosine 5-diphosphate + 3-Phospho-D-glyceroyl phosphate + 0.00436532 prot_G00077 → Adenosine 5-triphosphate + 3-Phosphoglycerate  (chloroplast)
   Genes: ATTanz_1_1G50360

6. ATP:D-fructose-6-phosphate 1-phosphotransferase (R00756_EXP_2), EC 2.7.1.11
   Adenosine 5-triphosphate + H+, proton + D-Fructose 6-phosphate + 0.226574 prot_G01427 → Adenosine 5-diphosphate + Fructose 1,6-bisphosphate  (chloroplast)
   Genes: ATTanz_1_5G61120

7. ATP:3-phospho-D-glycerate 1-phosphotransferase (reversible) (R01512_REV_EXP_2), EC 2.7.2.3
   Adenosine 5-diphosphate + 3-Phospho-D-glyceroyl phosphate + 0.00436922 prot_G00716 → Adenosine 5-triphosphate + 3-Phosphoglycerate  (chloroplast)
   Genes: ATTanz_1_3G21580

8. ATP:3-phospho-D-glycerate 1-phosphotransferase (R01512_EXP_1), EC 2.7.2.3
   Adenosine 5-triphosphate + 3-Phosphoglycerate + 0.135701 prot_G00077 → Adenosine 5-diphosphate + 3-Phospho-D-glyceroyl phosphate  (chloroplast)
   Genes: ATTanz_1_1G50360

9. D-glyceraldehyde-3-phosphate:NAD+ oxidoreductase (phosphorylating) (reversible) (R01061_REV_EXP_1), EC 1.2.1.12, 1.2.1.59
   NADH + H+, proton + 3-Phospho-D-glyceroyl phosphate + 0.140667 prot_G00090 → Orthophosphate + Glyceraldehyde 3-phosphate + NAD+  (chloroplast)
   Genes: ATTanz_1_1G24980

10. D-glyceraldehyde-3-phosphate aldose-ketose-isomerase (R01015), EC 5.3.1.1
   Glyceraldehyde 3-phosphate + 0.00227774 prot_G00505 → glycerone phosphate  (chloroplast)
   Genes: ATTanz_1_2G21350

11. D-glyceraldehyde-3-phosphate aldose-ketose-isomerase (reversible) (R01015_REV), EC 5.3.1.1
   glycerone phosphate + 0.00711163 prot_G00505 → Glyceraldehyde 3-phosphate  (chloroplast)
   Genes: ATTanz_1_2G21350

12. D-glyceraldehyde-3-phosphate:NAD+ oxidoreductase (phosphorylating) (R01061_EXP_1), EC 1.2.1.12, 1.2.1.59
   Orthophosphate + Glyceraldehyde 3-phosphate + NAD+ + 0.0862292 prot_G00090 → NADH + H+, proton + 3-Phospho-D-glyceroyl phosphate  (chloroplast)
   Genes: ATTanz_1_1G24980

13. D-glyceraldehyde-3-phosphate:NAD+ oxidoreductase (phosphorylating) (reversible) (R01061_REV_EXP_2), EC 1.2.1.12, 1.2.1.59
   NADH + H+, proton + 3-Phospho-D-glyceroyl phosphate + 0.140475 prot_G00332 → Orthophosphate + Glyceraldehyde 3-phosphate + NAD+  (chloroplast)
   Genes: ATTanz_1_1G71110

14. D-glyceraldehyde-3-phosphate:NAD+ oxidoreductase (phosphorylating) (R01061_EXP_2), EC 1.2.1.12, 1.2.1.59
   Orthophosphate + Glyceraldehyde 3-phosphate + NAD+ + 0.0861111 prot_G00332 → NADH + H+, proton + 3-Phospho-D-glyceroyl phosphate  (chloroplast)
   Genes: ATTanz_1_1G71110

15. D-fructose-1,6-bisphosphate D-glyceraldehyde-3-phosphate-lyase (glycerone-phosphate-forming) (reversible) (R01068_REV_EXP_1), EC 4.1.2.13
   4 H+, proton + glycerone phosphate + Glyceraldehyde 3-phosphate + 1.22625 prot_G00619 → Fructose 1,6-bisphosphate  (chloroplast)
   Genes: ATTanz_1_2G10470

16. D-Fructose-1,6-bisphosphate 1-phosphohydrolase (R00762), EC 3.1.3.11
   H2O, water + Fructose 1,6-bisphosphate + 4.18033 prot_G00841 → Orthophosphate + 2 H+, proton + D-Fructose 6-phosphate  (chloroplast)
   Genes: ATTanz_1_3G49720

17. D-fructose-1,6-bisphosphate D-glyceraldehyde-3-phosphate-lyase (glycerone-phosphate-forming) (reversible) (R01068_REV_EXP_2), EC 4.1.2.13
   4 H+, proton + glycerone phosphate + Glyceraldehyde 3-phosphate + 1.2401 prot_G00455 → Fructose 1,6-bisphosphate  (chloroplast)
   Genes: ATTanz_1_2G21500

18. D-fructose-1,6-bisphosphate D-glyceraldehyde-3-phosphate-lyase (glycerone-phosphate-forming) (R01068_EXP_1), EC 4.1.2.13
   Fructose 1,6-bisphosphate + 0.152093 prot_G00619 → 4 H+, proton + glycerone phosphate + Glyceraldehyde 3-phosphate  (chloroplast)
   Genes: ATTanz_1_2G10470

19. D-fructose-1,6-bisphosphate D-glyceraldehyde-3-phosphate-lyase (glycerone-phosphate-forming) (reversible) (R01068_REV_EXP_3), EC 4.1.2.13
   4 H+, proton + glycerone phosphate + Glyceraldehyde 3-phosphate + 1.24274 prot_G01192 → Fructose 1,6-bisphosphate  (chloroplast)
   Genes: ATTanz_1_4G46070

20. D-fructose-1,6-bisphosphate D-glyceraldehyde-3-phosphate-lyase (glycerone-phosphate-forming) (R01068_EXP_2), EC 4.1.2.13
   Fructose 1,6-bisphosphate + 0.153811 prot_G00455 → 4 H+, proton + glycerone phosphate + Glyceraldehyde 3-phosphate  (chloroplast)
   Genes: ATTanz_1_2G21500

21. D-fructose-1,6-bisphosphate D-glyceraldehyde-3-phosphate-lyase (glycerone-phosphate-forming) (R01068_EXP_3), EC 4.1.2.13
   Fructose 1,6-bisphosphate + 0.154139 prot_G01192 → 4 H+, proton + glycerone phosphate + Glyceraldehyde 3-phosphate  (chloroplast)
   Genes: ATTanz_1_4G46070

22. alpha-D-Glucose 6-phosphate ketol-isomerase (reversible) (R02740_REV), EC 5.3.1.9
   D-Fructose 6-phosphate + 0.0239509 prot_G01028 → alpha-D-Glucose 6-phosphate  (chloroplast)
   Genes: ATTanz_1_4G31590

23. alpha-D-Glucose 6-phosphate ketol-isomerase (R02740), EC 5.3.1.9
   alpha-D-Glucose 6-phosphate + 0.00467509 prot_G01028 → D-Fructose 6-phosphate  (chloroplast)
   Genes: ATTanz_1_4G31590

24. ATP:3-phospho-D-glycerate 1-phosphotransferase (R01512_EXP_2), EC 2.7.2.3
   Adenosine 5-triphosphate + 3-Phosphoglycerate + 0.135823 prot_G00716 → Adenosine 5-diphosphate + 3-Phospho-D-glyceroyl phosphate  (chloroplast)
   Genes: ATTanz_1_3G21580

25. D-phosphoglycerate 2,3-phosphomutase (reversible) (R01518_REV_EXP_1), EC 5.4.2.11, 5.4.2.12
   3-Phosphoglycerate + 0.0163868 prot_G00140 → 2-Phosphoglycerate  (chloroplast)
   Genes: ATTanz_1_1G30420

26. 2-phospho-D-glycerate hydro-lyase (phosphoenolpyruvate-forming) (R00658), EC 4.2.1.11
   2-Phosphoglycerate + 0.0517645 prot_G00001 → H2O, water + Phosphoenolpyruvate  (chloroplast)
   Genes: ATTanz_1_1G65910

27. 2-phospho-D-glycerate hydro-lyase (phosphoenolpyruvate-forming) (reversible) (R00658_REV), EC 4.2.1.11
   H2O, water + Phosphoenolpyruvate + 0.349452 prot_G00001 → 2-Phosphoglycerate  (chloroplast)
   Genes: ATTanz_1_1G65910

28. D-phosphoglycerate 2,3-phosphomutase (R01518_EXP_1), EC 5.4.2.11, 5.4.2.12
   2-Phosphoglycerate + 0.00271406 prot_G00140 → 3-Phosphoglycerate  (chloroplast)
   Genes: ATTanz_1_1G30420

29. D-phosphoglycerate 2,3-phosphomutase (reversible) (R01518_REV_EXP_2), EC 5.4.2.11, 5.4.2.12
   3-Phosphoglycerate + 0.016358 prot_G00324 → 2-Phosphoglycerate  (chloroplast)
   Genes: ATTanz_1_1G69650

30. D-phosphoglycerate 2,3-phosphomutase (R01518_EXP_2), EC 5.4.2.11, 5.4.2.12
   2-Phosphoglycerate + 0.00270929 prot_G00324 → 3-Phosphoglycerate  (chloroplast)
   Genes: ATTanz_1_1G69650

Genes: ATTanz_1_1G38840, ATTanz_1_3G32170, ATTanz_1_5G52670, ATTanz_1_1G65910, ATTanz_1_2G22440, ATTanz_1_5G61120, ATTanz_1_3G49720, ATTanz_1_2G21350, ATTanz_1_1G24980, ATTanz_1_1G71110, ATTanz_1_2G10470, ATTanz_1_2G21500, ATTanz_1_4G46070, ATTanz_1_1G50360, ATTanz_1_3G21580, ATTanz_1_1G30420, ATTanz_1_1G69650, ATTanz_1_4G31590